Reactions with no subsystem in an organism or community that the file does not name (part 2 of 4)
Subsystem of unknown_taxon_SEED_model (freiburgermsu/CommScores), a genome-scale metabolic model of an organism or community that the file does not name. It holds 402 reactions and 550 genes.

71. L-methionine-S-oxide reductase (rxn08918_c0), EC 1.8.4.5
   trdrd + L-Methionine Sulfoxide <=> H2O + L-Methionine + trdox  (cytosol)
   Genes: KA_S6_assembly.RAST.CDS.3156

72. L methionine thioredoxin disulfide S oxidoreductase L methionine R S oxide forming (rxn07439_c0), EC 1.8.4.14
   H2O + L-Methionine + trdox <=> trdrd + L-Methionine (R)-S-oxide  (cytosol)
   Genes: KA_S6_assembly.RAST.CDS.1055 or KA_S6_assembly.RAST.CDS.1055_mRNA

73. O3 acetyl L serine thiosulfate 2 amino 2 carboxyethyltransferase reducing L cysteine forming (rxn05733_c0), EC 2.5.1.47, 2.5.1.49
   H2S2O3 + O-Acetyl-L-serine + trdrd => Acetate + H+ + Sulfite + L-Cysteine + trdox  (cytosol)
   Genes: KA_S6_assembly.RAST.CDS.3581 or KA_S6_assembly.RAST.CDS.3581_mRNA

74. phosphoadenylyl-sulfate reductase (glutaredoxin) (rxn09069_c0), EC 1.8.4.8
   3-phosphoadenylylsulfate + glutaredoxin (reduced) <=> Adenosine 3-5-bisphosphate + H+ + Sulfite + glutaredoxin (oxidized)  (cytosol)
   Genes: (KA_S6_assembly.RAST.CDS.2634 or KA_S6_assembly.RAST.CDS.2634_mRNA) or (KA_S6_assembly.RAST.CDS.3097 or KA_S6_assembly.RAST.CDS.3097_mRNA)

75. Adenosine 3 5 bisphosphate 3 phosphohydrolase (rxn00137_c0), EC 3.1.3.7
   H2O + Adenosine 3-5-bisphosphate => Phosphate + AMP  (cytosol)
   Genes: KA_S6_assembly.RAST.CDS.2279 or KA_S6_assembly.RAST.CDS.2279_mRNA

76. ribonucleoside-diphosphate reductase (ADP) (glutaredoxin) (rxn09231_c0)
   ADP + glutaredoxin (reduced) <=> H2O + dADP + glutaredoxin (oxidized)  (cytosol)
   Genes: KA_S6_assembly.RAST.CDS.2634 or KA_S6_assembly.RAST.CDS.2634_mRNA

77. guanylate kinase (GMP:dATP) (rxn09562_c0)
   H+ + dATP + GMP <=> GDP + dADP  (cytosol)
   Genes: KA_S6_assembly.RAST.CDS.3063 or KA_S6_assembly.RAST.CDS.3063_mRNA

78. ribonucleoside-diphosphate reductase (CDP) (glutaredoxin) (rxn09233_c0)
   CDP + glutaredoxin (reduced) <=> H2O + dCDP + glutaredoxin (oxidized)  (cytosol)
   Genes: KA_S6_assembly.RAST.CDS.2634 or KA_S6_assembly.RAST.CDS.2634_mRNA

79. ribonucleoside-diphosphate reductase (UDP) (glutaredoxin) (rxn09234_c0)
   UDP + glutaredoxin (reduced) <=> H2O + dUDP + glutaredoxin (oxidized)  (cytosol)
   Genes: (KA_S6_assembly.RAST.CDS.2634 or KA_S6_assembly.RAST.CDS.2634_mRNA) or (KA_S6_assembly.RAST.CDS.3097 or KA_S6_assembly.RAST.CDS.3097_mRNA)

80. ribonucleoside-diphosphate reductase (GDP) (glutaredoxin) (rxn09232_c0)
   GDP + glutaredoxin (reduced) <=> H2O + dGDP + glutaredoxin (oxidized)  (cytosol)
   Genes: KA_S6_assembly.RAST.CDS.3097 or KA_S6_assembly.RAST.CDS.3097_mRNA

81. peptide-methionine:thioredoxin-disulfide S-oxidoreductase (rxn07438_c0), EC 1.8.4.12
   H2O + trdox + Peptide-L-methionine <=> trdrd + Peptide-L-methionine (R)-S-oxide  (cytosol)
   Genes: KA_S6_assembly.RAST.CDS.2969 or KA_S6_assembly.RAST.CDS.2969_mRNA

82. AMP sulfite thioredoxin disulfide oxidoreductaseadenosine 5 phosphosulfate forming (rxn05256_c0), EC 1.8.4.10
   APS + trdrd => AMP + H+ + Sulfite + trdox  (cytosol)
   Genes: KA_S6_assembly.RAST.CDS.1949 or KA_S6_assembly.RAST.CDS.1949_mRNA

83. hydrogen peroxide reductase (thioredoxin) (rxn09296_c0), EC 1.11.1.-
   H2O2 + trdrd => 2 H2O + trdox  (cytosol)
   Genes: KA_S6_assembly.RAST.CDS.3620 or KA_S6_assembly.RAST.CDS.3620_mRNA

84. aminopeptidase (rxn12635_c0), EC 3.4.13.18
   H2O + Gly-Met <=> Glycine + L-Methionine  (cytosol)
   Genes: (KA_S6_assembly.RAST.CDS.1378 or KA_S6_assembly.RAST.CDS.1378_mRNA or KA_S6_assembly.RAST.CDS.2586 or KA_S6_assembly.RAST.CDS.2586_mRNA) or (KA_S6_assembly.RAST.CDS.2338 or KA_S6_assembly.RAST.CDS.2338_mRNA or KA_S6_assembly.RAST.CDS.3630 or KA_S6_assembly.RAST.CDS.3630_mRNA) or (KA_S6_assembly.RAST.CDS.215 or KA_S6_assembly.RAST.CDS.215_mRNA) or (KA_S6_assembly.RAST.CDS.2721 or KA_S6_assembly.RAST.CDS.2721_mRNA) or KA_S6_assembly.RAST.CDS.5 or (KA_S6_assembly.RAST.CDS.3676 or KA_S6_assembly.RAST.CDS.3676_mRNA) or KA_S6_assembly.RAST.CDS.5

85. Gly-Leu aminopeptidase (rxn12845_c0), EC 3.4.11.2
   H2O + Gly-Leu <=> Glycine + L-Leucine  (cytosol)
   Genes: (KA_S6_assembly.RAST.CDS.1378 or KA_S6_assembly.RAST.CDS.1378_mRNA or KA_S6_assembly.RAST.CDS.2586 or KA_S6_assembly.RAST.CDS.2586_mRNA) or (KA_S6_assembly.RAST.CDS.2338 or KA_S6_assembly.RAST.CDS.2338_mRNA or KA_S6_assembly.RAST.CDS.3630 or KA_S6_assembly.RAST.CDS.3630_mRNA) or (KA_S6_assembly.RAST.CDS.215 or KA_S6_assembly.RAST.CDS.215_mRNA) or (KA_S6_assembly.RAST.CDS.2721 or KA_S6_assembly.RAST.CDS.2721_mRNA) or KA_S6_assembly.RAST.CDS.5 or (KA_S6_assembly.RAST.CDS.3676 or KA_S6_assembly.RAST.CDS.3676_mRNA) or KA_S6_assembly.RAST.CDS.5

86. methionyl aminopeptidase (rxn12645_c0)
   H2O + gly-asn-L <=> Glycine + L-Asparagine  (cytosol)
   Genes: (KA_S6_assembly.RAST.CDS.1378 or KA_S6_assembly.RAST.CDS.1378_mRNA or KA_S6_assembly.RAST.CDS.2586 or KA_S6_assembly.RAST.CDS.2586_mRNA) or (KA_S6_assembly.RAST.CDS.2338 or KA_S6_assembly.RAST.CDS.2338_mRNA or KA_S6_assembly.RAST.CDS.3630 or KA_S6_assembly.RAST.CDS.3630_mRNA) or (KA_S6_assembly.RAST.CDS.215 or KA_S6_assembly.RAST.CDS.215_mRNA) or (KA_S6_assembly.RAST.CDS.2721 or KA_S6_assembly.RAST.CDS.2721_mRNA) or KA_S6_assembly.RAST.CDS.5 or (KA_S6_assembly.RAST.CDS.3676 or KA_S6_assembly.RAST.CDS.3676_mRNA) or KA_S6_assembly.RAST.CDS.5

87. quinone reductase (rxn08976_c0), EC 1.6.5.2, 1.6.5.3
   NADH + H+ + 2-Demethylmenaquinone 8 => NAD + 2-Demethylmenaquinol 8  (cytosol)
   Genes: KA_S6_assembly.RAST.CDS.1550 or KA_S6_assembly.RAST.CDS.1550_mRNA or KA_S6_assembly.RAST.CDS.2900 or KA_S6_assembly.RAST.CDS.2900_mRNA

88. Trimethylamine N-oxide reductase (demethylmenaquinol 8) (rxn09315_c0)
   H+ + (CH3)3NO + 2-Demethylmenaquinol 8 <=> H2O + (CH3)3N + 2-Demethylmenaquinone 8  (cytosol)
   Genes: KA_S6_assembly.RAST.CDS.2688 and (KA_S6_assembly.RAST.CDS.1497 or KA_S6_assembly.RAST.CDS.2687) and (KA_S6_assembly.RAST.CDS.1420 or KA_S6_assembly.RAST.CDS.1499 or KA_S6_assembly.RAST.CDS.2686)

89. Dimethyl sulfoxide reductase (Demethylmenaquinol 8) (rxn08356_c0)
   DMSO + 2-Demethylmenaquinol 8 <=> H2O + Methyl sulfide + 2-Demethylmenaquinone 8  (cytosol)
   Genes: KA_S6_assembly.RAST.CDS.2688 and (KA_S6_assembly.RAST.CDS.1497 or KA_S6_assembly.RAST.CDS.2687) and (KA_S6_assembly.RAST.CDS.1420 or KA_S6_assembly.RAST.CDS.1499 or KA_S6_assembly.RAST.CDS.2686)

90. Dimethyl sulfoxide reductase (Menaquinol 8) (rxn08354_c0)
   DMSO + Menaquinol 8 <=> H2O + Methyl sulfide + Menaquinone 8  (cytosol)
   Genes: KA_S6_assembly.RAST.CDS.2688 and (KA_S6_assembly.RAST.CDS.1497 or KA_S6_assembly.RAST.CDS.2687) and (KA_S6_assembly.RAST.CDS.1420 or KA_S6_assembly.RAST.CDS.1499 or KA_S6_assembly.RAST.CDS.2686)

91. NADH dehydrogenase (menaquinone-8 & 0 protons) (rxn08971_c0), EC 1.6.5.3
   NADH + H+ + Menaquinone 8 => NAD + Menaquinol 8  (cytosol)
   Genes: KA_S6_assembly.RAST.CDS.1550 or KA_S6_assembly.RAST.CDS.1550_mRNA or KA_S6_assembly.RAST.CDS.2900 or KA_S6_assembly.RAST.CDS.2900_mRNA

92. dihydroorotic acid (menaquinone-8) (rxn08336_c0), EC 1.3.3.1
   S-Dihydroorotate + Menaquinone 8 => Orotate + Menaquinol 8  (cytosol)
   Genes: KA_S6_assembly.RAST.CDS.2727 or KA_S6_assembly.RAST.CDS.2727_mRNA

93. Malate dehydrogenase (menaquinone 8 as acceptor) (rxn08901_c0), EC 1.1.99.16
   L-Malate + Menaquinone 8 => Oxaloacetate + Menaquinol 8  (cytosol)
   Genes: KA_S6_assembly.RAST.CDS.693 or KA_S6_assembly.RAST.CDS.693_mRNA

94. L-Lactate dehydrogenase (menaquinone) (rxn08793_c0), EC 1.1.2.3
   L-Lactate + Menaquinone 8 => Pyruvate + Menaquinol 8  (cytosol)
   Genes: (KA_S6_assembly.RAST.CDS.3102 or KA_S6_assembly.RAST.CDS.3102_mRNA) or KA_S6_assembly.RAST.CDS.3102

95. UTP pyruvate 2 O phosphotransferase (rxn00460_c0), EC 2.7.1.40
   Pyruvate + UTP => UDP + Phosphoenolpyruvate + H+  (cytosol)
   Genes: KA_S6_assembly.RAST.CDS.1027 or KA_S6_assembly.RAST.CDS.1027_mRNA or KA_S6_assembly.RAST.CDS.1272 or KA_S6_assembly.RAST.CDS.1272_mRNA

96. CTP pyruvate 2 O phosphotransferase (rxn00411_c0), EC 2.7.1.40
   Pyruvate + CTP => Phosphoenolpyruvate + H+ + CDP  (cytosol)
   Genes: KA_S6_assembly.RAST.CDS.1027 or KA_S6_assembly.RAST.CDS.1027_mRNA or KA_S6_assembly.RAST.CDS.1272 or KA_S6_assembly.RAST.CDS.1272_mRNA

97. Phosphatidylglycerol synthase (n-C18:0) (rxn09113_c0), EC 2.7.8.5
   Glycerol-3-phosphate + CDP-1,2-dioctadecanoylglycerol <=> CMP + Phosphatidylglycerophosphate dioctadecanoyl  (cytosol)
   Genes: KA_S6_assembly.RAST.CDS.950 or KA_S6_assembly.RAST.CDS.950_mRNA

98. phosphatidylglycerol phosphate phosphatase (n-C18:0) (rxn09106_c0), EC 3.1.3.27
   H2O + Phosphatidylglycerophosphate dioctadecanoyl => Phosphate + H+ + Phosphatidylglycerol dioctadecanoyl  (cytosol)
   Genes: (KA_S6_assembly.RAST.CDS.511 or KA_S6_assembly.RAST.CDS.511_mRNA) or (KA_S6_assembly.RAST.CDS.1740 or KA_S6_assembly.RAST.CDS.1740_mRNA)

99. stearoyl-cardiolipin synthase (rxn10336_c0)
   2 Phosphatidylglycerol dioctadecanoyl <=> Glycerol + Stearoylcardiolipin (B. subtilis)  (cytosol)
   Genes: KA_S6_assembly.RAST.CDS.56 and KA_S6_assembly.RAST.CDS.2838

100. glycerol-3-phosphate acyltransferase (C14:0) (rxn08547_c0), EC 2.3.1.15
   Glycerol-3-phosphate + Myristoyl-ACP => ACP + 1-tetradecanoyl-sn-glycerol 3-phosphate  (cytosol)
   Genes: KA_S6_assembly.RAST.CDS.3817 or KA_S6_assembly.RAST.CDS.3817_mRNA

101. 1-tetradecanoyl-sn-glycerol 3-phosphate O-acyltransferase (n-C14:0) (rxn08084_c0), EC 2.3.1.51
   H+ + Myristoyl-ACP + 1-tetradecanoyl-sn-glycerol 3-phosphate => ACP + 1,2-ditetradecanoyl-sn-glycerol 3-phosphate  (cytosol)
   Genes: KA_S6_assembly.RAST.CDS.2158

102. CDP-diacylglycerol synthetase (n-C14:0) (rxn08307_c0), EC 2.7.7.41
   CTP + 1,2-ditetradecanoyl-sn-glycerol 3-phosphate => PPi + H+ + CDP-1,2-ditetradecanoylglycerol  (cytosol)
   Genes: KA_S6_assembly.RAST.CDS.2593 or KA_S6_assembly.RAST.CDS.2593_mRNA

103. Phosphatidylserine syntase (n-C14:0) (rxn09206_c0), EC 2.7.8.8
   L-Serine + CDP-1,2-ditetradecanoylglycerol => CMP + 2 H+ + phosphatidylserine ditetradecanoyl  (cytosol)
   Genes: KA_S6_assembly.RAST.CDS.3740 or KA_S6_assembly.RAST.CDS.3740_mRNA

104. Phosphatidylserine decarboxylase (n-C14:0) (rxn09198_c0), EC 4.1.1.65
   2 H+ + phosphatidylserine ditetradecanoyl => CO2 + phosphatidylethanolamine ditetradecanoyl  (cytosol)
   Genes: KA_S6_assembly.RAST.CDS.2232 or KA_S6_assembly.RAST.CDS.2232_mRNA

105. CDP-Diacylglycerol pyrophostatase (n-C14:0) (rxn08200_c0), EC 3.6.1.26
   H2O + CDP-1,2-ditetradecanoylglycerol => CMP + H+ + 1,2-ditetradecanoyl-sn-glycerol 3-phosphate  (cytosol)
   Genes: KA_S6_assembly.RAST.CDS.3053 or KA_S6_assembly.RAST.CDS.3053_mRNA

106. Phosphatidylglycerol synthase (n-C14:0) (rxn09109_c0), EC 2.7.8.5
   Glycerol-3-phosphate + CDP-1,2-ditetradecanoylglycerol <=> CMP + Phosphatidylglycerophosphate ditetradecanoyl  (cytosol)
   Genes: KA_S6_assembly.RAST.CDS.950 or KA_S6_assembly.RAST.CDS.950_mRNA

107. phosphatidylglycerol phosphate phosphatase (n-C14:0) (rxn09102_c0), EC 3.1.3.27
   H2O + Phosphatidylglycerophosphate ditetradecanoyl => Phosphate + H+ + Phosphatidylglycerol ditetradecanoyl  (cytosol)
   Genes: (KA_S6_assembly.RAST.CDS.511 or KA_S6_assembly.RAST.CDS.511_mRNA) or (KA_S6_assembly.RAST.CDS.1740 or KA_S6_assembly.RAST.CDS.1740_mRNA)

108. Lysophospholipase L1 (2-acylglycerophosphotidate, n-C14:0) (periplasm) (rxn08797_c0), EC 3.1.1.5
   H2O + 1-tetradecanoyl-sn-glycerol 3-phosphate <=> H+ + Glycerol-3-phosphate + Myristic acid  (cytosol)
   Genes: KA_S6_assembly.RAST.CDS.4121 or KA_S6_assembly.RAST.CDS.4121_mRNA

109. isotetradecanoyl-glycerol-3-phosphate O-acyltransferase (rxn10207_c0), EC 2.3.1.15
   Glycerol-3-phosphate + fa1coa => CoA + 1-isotetradecanoyl-sn-glycerol 3-phosphate  (cytosol)
   Genes: KA_S6_assembly.RAST.CDS.3817 or KA_S6_assembly.RAST.CDS.3817_mRNA

110. myristoyl-glycerol-3-phosphate O-acyltransferase (rxn10203_c0), EC 2.3.1.15
   Glycerol-3-phosphate + Myristoyl-CoA => CoA + 1-tetradecanoyl-sn-glycerol 3-phosphate  (cytosol)
   Genes: KA_S6_assembly.RAST.CDS.3817 or KA_S6_assembly.RAST.CDS.3817_mRNA

111. glycerol-3-phosphate acyltransferase (C18:1) (rxn08552_c0), EC 2.3.1.15
   2 H+ + Glycerol-3-phosphate + Octadecenoyl-ACP => ACP + 1-octadec-11-enoyl-sn-glycerol 3-phosphate  (cytosol)
   Genes: KA_S6_assembly.RAST.CDS.3817 or KA_S6_assembly.RAST.CDS.3817_mRNA

112. 1-octadec-7-enoyl-sn-glycerol 3-phosphate O-acyltransferase (n-C18:1) (rxn08089_c0), EC 2.3.1.51
   H+ + Octadecenoyl-ACP + 1-octadec-11-enoyl-sn-glycerol 3-phosphate => ACP + 1,2-dioctadec-11-enoyl-sn-glycerol 3-phosphate  (cytosol)
   Genes: KA_S6_assembly.RAST.CDS.2158

113. diacylglycerol kinase (n-C18:1) (rxn08300_c0), EC 2.7.1.107
   ATP + 1,2-Diacyl-sn-glycerol dioctadec-11-enoyl <=> ADP + 1,2-dioctadec-11-enoyl-sn-glycerol 3-phosphate  (cytosol)
   Genes: KA_S6_assembly.RAST.CDS.3816 or KA_S6_assembly.RAST.CDS.3816_mRNA

114. CDP-diacylglycerol synthetase (n-C18:1) (rxn08312_c0), EC 2.7.7.41
   CTP + 1,2-dioctadec-11-enoyl-sn-glycerol 3-phosphate => PPi + H+ + CDP-1,2-dioctadec-11-enoylglycerol  (cytosol)
   Genes: KA_S6_assembly.RAST.CDS.2593 or KA_S6_assembly.RAST.CDS.2593_mRNA

115. CDP-Diacylglycerol pyrophostatase (n-C18:1) (rxn08205_c0), EC 3.6.1.26
   H2O + CDP-1,2-dioctadec-11-enoylglycerol => CMP + H+ + 1,2-dioctadec-11-enoyl-sn-glycerol 3-phosphate  (cytosol)
   Genes: KA_S6_assembly.RAST.CDS.3053 or KA_S6_assembly.RAST.CDS.3053_mRNA

116. Phosphatidylserine syntase (n-C18:1) (rxn09211_c0), EC 2.7.8.8
   L-Serine + CDP-1,2-dioctadec-11-enoylglycerol => CMP + 2 H+ + phosphatidylserine dioctadec-11-enoyl  (cytosol)
   Genes: KA_S6_assembly.RAST.CDS.3740 or KA_S6_assembly.RAST.CDS.3740_mRNA

117. Phosphatidylserine decarboxylase (n-C18:1) (rxn09203_c0), EC 4.1.1.65
   2 H+ + phosphatidylserine dioctadec-11-enoyl => CO2 + phosphatidylethanolamine dioctadec-11-enoyl  (cytosol)
   Genes: KA_S6_assembly.RAST.CDS.2232 or KA_S6_assembly.RAST.CDS.2232_mRNA

118. Phosphatidylglycerol synthase (n-C14:1) (rxn09110_c0), EC 2.7.8.5
   Glycerol-3-phosphate + CDP-1,2-ditetradec-7-enoylglycerol <=> CMP + Phosphatidylglycerophosphate ditetradec-7-enoyl  (cytosol)
   Genes: KA_S6_assembly.RAST.CDS.950 or KA_S6_assembly.RAST.CDS.950_mRNA

119. phosphatidylglycerol phosphate phosphatase (n-C14:1) (rxn09103_c0), EC 3.1.3.27
   H2O + Phosphatidylglycerophosphate ditetradec-7-enoyl => Phosphate + H+ + Phosphatidylglycerol ditetradec-7-enoyl  (cytosol)
   Genes: (KA_S6_assembly.RAST.CDS.511 or KA_S6_assembly.RAST.CDS.511_mRNA) or (KA_S6_assembly.RAST.CDS.1740 or KA_S6_assembly.RAST.CDS.1740_mRNA)

120. Lysophospholipase L2 (2-acylglycerophosphotidate, n-C14:0) (rxn08818_c0), EC 3.1.1.5
   H2O + 2-tetradecanoyl-sn-glycerol 3-phosphate <=> 2 H+ + Glycerol-3-phosphate + Myristic acid  (cytosol)
   Genes: KA_S6_assembly.RAST.CDS.4121 or KA_S6_assembly.RAST.CDS.4121_mRNA

121. Glycerophosphodiester phosphodiesterase (Glycerophosphoserine) (rxn08668_c0), EC 3.1.4.46
   H2O + Glycerophosphoserine <=> L-Serine + H+ + Glycerol-3-phosphate  (cytosol)
   Genes: KA_S6_assembly.RAST.CDS.3263 or KA_S6_assembly.RAST.CDS.3263_mRNA

122. isohexadecanoyl-CDPdiacylglycerol-serine O-phosphatidyltransferase (rxn10231_c0), EC 2.7.8.8
   L-Serine + CDP-1,2-diisohexadecanoylglycerol => CMP + 2 H+ + Diisohexadecanoylphosphatidylserine  (cytosol)
   Genes: KA_S6_assembly.RAST.CDS.3740 or KA_S6_assembly.RAST.CDS.3740_mRNA

123. isohexadecanoyl-phosphatidylserine decarboxylase (rxn10237_c0), EC 4.1.1.65
   2 H+ + Diisohexadecanoylphosphatidylserine => CO2 + Diisohexadecanoylphosphatidylethanolamine  (cytosol)
   Genes: KA_S6_assembly.RAST.CDS.2232 or KA_S6_assembly.RAST.CDS.2232_mRNA

124. isotetradecanoyl-CDPdiacylglycerol-serine O-phosphatidyltransferase (rxn10228_c0), EC 2.7.8.8
   L-Serine + CDP-1,2-diisotetradecanoylglycerol => CMP + 2 H+ + Diisotetradecanoylphosphatidylserine  (cytosol)
   Genes: KA_S6_assembly.RAST.CDS.3740 or KA_S6_assembly.RAST.CDS.3740_mRNA

125. isotetradecanoyl-phosphatidylserine decarboxylase (rxn10234_c0), EC 4.1.1.65
   2 H+ + Diisotetradecanoylphosphatidylserine => CO2 + Diisotetradecanoylphosphatidylethanolamine  (cytosol)
   Genes: KA_S6_assembly.RAST.CDS.2232 or KA_S6_assembly.RAST.CDS.2232_mRNA

126. Phosphatidylserine syntase (n-C16:1) (rxn09209_c0), EC 2.7.8.8
   L-Serine + CDP-1,2-dihexadec-9-enoylglycerol => CMP + 2 H+ + phosphatidylserine dihexadec-9-enoyl  (cytosol)
   Genes: KA_S6_assembly.RAST.CDS.3740 or KA_S6_assembly.RAST.CDS.3740_mRNA

127. Phosphatidylserine decarboxylase (n-C16:1) (rxn09201_c0), EC 4.1.1.65
   2 H+ + phosphatidylserine dihexadec-9-enoyl => CO2 + phosphatidylethanolamine dihexadec-9enoyl  (cytosol)
   Genes: KA_S6_assembly.RAST.CDS.2232 or KA_S6_assembly.RAST.CDS.2232_mRNA

128. anteisopentadecanoyl-CDPdiacylglycerol-serine O-phosphatidyltransferase (rxn10230_c0), EC 2.7.8.8
   L-Serine + CDP-1,2-dianteisopentadecanoylglycerol => CMP + 2 H+ + Dianteisopentadecanoylphosphatidylserine  (cytosol)
   Genes: KA_S6_assembly.RAST.CDS.3740 or KA_S6_assembly.RAST.CDS.3740_mRNA

129. anteisopentadecanoyl-phosphatidylserine decarboxylase (rxn10236_c0), EC 4.1.1.65
   2 H+ + Dianteisopentadecanoylphosphatidylserine => CO2 + Dianteisopentadecanoylphosphatidylethanolamine  (cytosol)
   Genes: KA_S6_assembly.RAST.CDS.2232 or KA_S6_assembly.RAST.CDS.2232_mRNA

130. anteisoheptadecanoyl-CDPdiacylglycerol-serine O-phosphatidyltransferase (rxn10227_c0), EC 2.7.8.8
   L-Serine + CDP-1,2-dianteisoheptadecanoylglycerol => CMP + 2 H+ + Dianteisoheptadecanoylphosphatidylserine  (cytosol)
   Genes: KA_S6_assembly.RAST.CDS.3740 or KA_S6_assembly.RAST.CDS.3740_mRNA

131. anteisoheptadecanoyl-phosphatidylserine decarboxylase (rxn10233_c0), EC 4.1.1.65
   2 H+ + Dianteisoheptadecanoylphosphatidylserine => CO2 + Dianteisoheptadecanoylphosphatidylethanolamine  (cytosol)
   Genes: KA_S6_assembly.RAST.CDS.2232 or KA_S6_assembly.RAST.CDS.2232_mRNA

132. Phosphatidylserine syntase (n-C18:0) (rxn09210_c0), EC 2.7.8.8
   L-Serine + CDP-1,2-dioctadecanoylglycerol => CMP + 2 H+ + phosphatidylserine dioctadecanoyl  (cytosol)
   Genes: KA_S6_assembly.RAST.CDS.3740 or KA_S6_assembly.RAST.CDS.3740_mRNA

133. Phosphatidylserine decarboxylase (n-C18:0) (rxn09202_c0), EC 4.1.1.65
   2 H+ + phosphatidylserine dioctadecanoyl => CO2 + phosphatidylethanolamine dioctadecanoyl  (cytosol)
   Genes: KA_S6_assembly.RAST.CDS.2232 or KA_S6_assembly.RAST.CDS.2232_mRNA

134. Phosphatidylserine syntase (n-C12:0) (rxn09205_c0), EC 2.7.8.8
   L-Serine + CDP-1,2-didodecanoylglycerol => CMP + 2 H+ + phosphatidylserine didodecanoyl  (cytosol)
   Genes: KA_S6_assembly.RAST.CDS.3740 or KA_S6_assembly.RAST.CDS.3740_mRNA

135. Phosphatidylserine decarboxylase (n-C12:0) (rxn09197_c0), EC 4.1.1.65
   2 H+ + phosphatidylserine didodecanoyl => CO2 + phosphatidylethanolamine didodecanoyl  (cytosol)
   Genes: KA_S6_assembly.RAST.CDS.2232 or KA_S6_assembly.RAST.CDS.2232_mRNA

136. isopentadecanoyl-CDPdiacylglycerol-serine O-phosphatidyltransferase (rxn10229_c0), EC 2.7.8.8
   L-Serine + CDP-1,2-diisopentadecanoylglycerol => CMP + 2 H+ + Diisopentadecanoylphosphatidylserine  (cytosol)
   Genes: KA_S6_assembly.RAST.CDS.3740 or KA_S6_assembly.RAST.CDS.3740_mRNA

137. isopentadecanoyl-phosphatidylserine decarboxylase (rxn10235_c0), EC 4.1.1.65
   2 H+ + Diisopentadecanoylphosphatidylserine => CO2 + Diisopentadecanoylphosphatidylethanolamine  (cytosol)
   Genes: KA_S6_assembly.RAST.CDS.2232 or KA_S6_assembly.RAST.CDS.2232_mRNA

138. isoheptadecanoyl-CDPdiacylglycerol-serine O-phosphatidyltransferase (rxn10226_c0), EC 2.7.8.8
   L-Serine + CDP-1,2-diisoheptadecanoylglycerol => CMP + 2 H+ + Diisoheptadecanoylphosphatidylserine  (cytosol)
   Genes: KA_S6_assembly.RAST.CDS.3740 or KA_S6_assembly.RAST.CDS.3740_mRNA

139. isoheptadecanoyl-phosphatidylserine decarboxylase (rxn10232_c0), EC 4.1.1.65
   2 H+ + Diisoheptadecanoylphosphatidylserine => CO2 + Diisoheptadecanoylphosphatidylethanolamine  (cytosol)
   Genes: KA_S6_assembly.RAST.CDS.2232 or KA_S6_assembly.RAST.CDS.2232_mRNA

140. Phosphatidylserine syntase (n-C14:1) (rxn09207_c0), EC 2.7.8.8
   L-Serine + CDP-1,2-ditetradec-7-enoylglycerol => CMP + 2 H+ + phosphatidylserine ditetradec-7-enoyl  (cytosol)
   Genes: KA_S6_assembly.RAST.CDS.3740 or KA_S6_assembly.RAST.CDS.3740_mRNA

141. Phosphatidylserine decarboxylase (n-C14:1) (rxn09199_c0), EC 4.1.1.65
   2 H+ + phosphatidylserine ditetradec-7-enoyl => CO2 + phosphatidylethanolamine ditetradec-7-enoyl  (cytosol)
   Genes: KA_S6_assembly.RAST.CDS.2232 or KA_S6_assembly.RAST.CDS.2232_mRNA

142. Phosphatidylserine syntase (n-C16:0) (rxn09208_c0), EC 2.7.8.8
   L-Serine + CDP-1,2-dihexadecanoylglycerol => CMP + 2 H+ + phosphatidylserine dihexadecanoyl  (cytosol)
   Genes: KA_S6_assembly.RAST.CDS.3740 or KA_S6_assembly.RAST.CDS.3740_mRNA

143. Phosphatidylserine decarboxylase (n-C16:0) (rxn09200_c0), EC 4.1.1.65
   2 H+ + phosphatidylserine dihexadecanoyl => CO2 + phosphatidylethanolamine dihexadecanoyl  (cytosol)
   Genes: KA_S6_assembly.RAST.CDS.2232 or KA_S6_assembly.RAST.CDS.2232_mRNA

144. anteisoheptadecanoyl-glycerol-3-phosphate O-acyltransferase (rxn10206_c0), EC 2.3.1.15
   Glycerol-3-phosphate + fa12coa => CoA + 1-anteisoheptadecanoyl-sn-glycerol 3-phosphate  (cytosol)
   Genes: KA_S6_assembly.RAST.CDS.3817 or KA_S6_assembly.RAST.CDS.3817_mRNA

145. glycerol 3 phosphate acyl coa acyltransferase 16 0 (rxn10202_c0), EC 2.3.1.15
   H+ + Glycerol-3-phosphate + Palmitoyl-CoA => CoA + 1-hexadecanoyl-sn-glycerol 3-phosphate  (cytosol)
   Genes: KA_S6_assembly.RAST.CDS.3817 or KA_S6_assembly.RAST.CDS.3817_mRNA

146. anteisoheptadecanoyl-CDPdiacylglycerol:sn-glycerol-3-phosphate 3-phosphatidyltransferase (rxn10260_c0), EC 2.7.8.5
   Glycerol-3-phosphate + CDP-1,2-dianteisoheptadecanoylglycerol <=> CMP + Dianteisoheptadecanoylphosphatidylglycerophosphate  (cytosol)
   Genes: KA_S6_assembly.RAST.CDS.950 or KA_S6_assembly.RAST.CDS.950_mRNA

147. anteisoheptadecanoyl-Phosphatidylglycerophosphate phosphohydrolase (rxn10266_c0), EC 3.1.3.27
   H2O + Dianteisoheptadecanoylphosphatidylglycerophosphate => Phosphate + H+ + Dianteisoheptadecanoylphosphatidylglycerol  (cytosol)
   Genes: (KA_S6_assembly.RAST.CDS.511 or KA_S6_assembly.RAST.CDS.511_mRNA) or (KA_S6_assembly.RAST.CDS.1740 or KA_S6_assembly.RAST.CDS.1740_mRNA)

148. isoheptadecanoyl-CDPdiacylglycerol:sn-glycerol-3-phosphate 3-phosphatidyltransferase (rxn10259_c0), EC 2.7.8.5
   Glycerol-3-phosphate + CDP-1,2-diisoheptadecanoylglycerol <=> CMP + Diisoheptadecanoylphosphatidylglycerophosphate  (cytosol)
   Genes: KA_S6_assembly.RAST.CDS.950 or KA_S6_assembly.RAST.CDS.950_mRNA

149. isoheptadecanoyl-Phosphatidylglycerophosphate phosphohydrolase (rxn10265_c0), EC 3.1.3.27
   H2O + Diisoheptadecanoylphosphatidylglycerophosphate => Phosphate + H+ + Diisoheptadecanoylphosphatidylglycerol  (cytosol)
   Genes: (KA_S6_assembly.RAST.CDS.511 or KA_S6_assembly.RAST.CDS.511_mRNA) or (KA_S6_assembly.RAST.CDS.1740 or KA_S6_assembly.RAST.CDS.1740_mRNA)

150. Lysophospholipase L1 (2-acylglycerophosphotidate, n-C16:1) (periplasm) (rxn08800_c0), EC 3.1.1.5
   H2O + 1-hexadec-9-enoyl-sn-glycerol 3-phosphate <=> 2 H+ + Glycerol-3-phosphate + hexadecenoate  (cytosol)
   Genes: KA_S6_assembly.RAST.CDS.4121 or KA_S6_assembly.RAST.CDS.4121_mRNA

151. isotetradecanoyl-CDPdiacylglycerol:sn-glycerol-3-phosphate 3-phosphatidyltransferase (rxn10261_c0), EC 2.7.8.5
   Glycerol-3-phosphate + CDP-1,2-diisotetradecanoylglycerol <=> CMP + Diisotetradecanoylphosphatidylglycerophosphate  (cytosol)
   Genes: KA_S6_assembly.RAST.CDS.950 or KA_S6_assembly.RAST.CDS.950_mRNA

152. isotetradecanoyl-Phosphatidylglycerophosphate phosphohydrolase (rxn10267_c0), EC 3.1.3.27
   H2O + Diisotetradecanoylphosphatidylglycerophosphate => Phosphate + H+ + Diisotetradecanoylphosphatidylglycerol  (cytosol)
   Genes: (KA_S6_assembly.RAST.CDS.511 or KA_S6_assembly.RAST.CDS.511_mRNA) or (KA_S6_assembly.RAST.CDS.1740 or KA_S6_assembly.RAST.CDS.1740_mRNA)

153. Phosphatidylglycerol synthase (n-C12:0) (rxn09108_c0), EC 2.7.8.5
   Glycerol-3-phosphate + CDP-1,2-didodecanoylglycerol <=> CMP + Phosphatidylglycerophosphate didodecanoyl  (cytosol)
   Genes: KA_S6_assembly.RAST.CDS.950 or KA_S6_assembly.RAST.CDS.950_mRNA

154. phosphatidylglycerol phosphate phosphatase (n-C14:0) (rxn09101_c0), EC 3.1.3.27
   H2O + Phosphatidylglycerophosphate didodecanoyl => Phosphate + H+ + Phosphatidylglycerol didodecanoyl  (cytosol)
   Genes: (KA_S6_assembly.RAST.CDS.511 or KA_S6_assembly.RAST.CDS.511_mRNA) or (KA_S6_assembly.RAST.CDS.1740 or KA_S6_assembly.RAST.CDS.1740_mRNA)

155. Phosphatidylglycerol synthase (n-C16:1) (rxn09112_c0), EC 2.7.8.5
   Glycerol-3-phosphate + CDP-1,2-dihexadec-9-enoylglycerol <=> CMP + Phosphatidylglycerophosphate dihexadec-9-enoyl  (cytosol)
   Genes: KA_S6_assembly.RAST.CDS.950 or KA_S6_assembly.RAST.CDS.950_mRNA

156. phosphatidylglycerol phosphate phosphatase (n-C16:1) (rxn09105_c0), EC 3.1.3.27
   H2O + Phosphatidylglycerophosphate dihexadec-9-enoyl => Phosphate + H+ + Phosphatidylglycerol dihexadec-9-enoyl  (cytosol)
   Genes: (KA_S6_assembly.RAST.CDS.511 or KA_S6_assembly.RAST.CDS.511_mRNA) or (KA_S6_assembly.RAST.CDS.1740 or KA_S6_assembly.RAST.CDS.1740_mRNA)

157. Lysophospholipase L1 (2-acylglycerophosphoglycerol, n-C16:1) (periplasm) (rxn08814_c0), EC 3.1.1.5
   H2O + 1-Acyl-sn-glycero-3-phosphoglycerol hexadec-9-enoyl <=> H+ + Glycerophosphoglycerol + hexadecenoate  (cytosol)
   Genes: KA_S6_assembly.RAST.CDS.4121 or KA_S6_assembly.RAST.CDS.4121_mRNA

158. Glycerophosphodiester phosphodiesterase (Glycerophosphoglycerol) (rxn08669_c0), EC 3.1.4.46
   H2O + Glycerophosphoglycerol => H+ + Glycerol-3-phosphate + Glycerol  (cytosol)
   Genes: KA_S6_assembly.RAST.CDS.3263 or KA_S6_assembly.RAST.CDS.3263_mRNA

159. Lysophospholipase L2 (2-acylglycerophosphoglycerol, n-C12:0) (rxn08845_c0), EC 3.1.1.5
   H2O + 2-Acyl-sn-glycero-3-phosphoglycerol dodecanoyl <=> H+ + ddca + Glycerophosphoglycerol  (cytosol)
   Genes: KA_S6_assembly.RAST.CDS.4121 or KA_S6_assembly.RAST.CDS.4121_mRNA

160. Lysophospholipase L1 (2-acylglycerophosphoethanolamine, n-C12:0) (periplasm) (rxn08803_c0), EC 3.1.1.5
   H2O + 1-Acyl-sn-glycero-3-phosphoethanolamine dodecanoyl <=> H+ + Glycerophosphoethanolamine + ddca  (cytosol)
   Genes: KA_S6_assembly.RAST.CDS.4121 or KA_S6_assembly.RAST.CDS.4121_mRNA

161. Lysophospholipase L2 (2-acylglycerophosphoethanolamine, n-C18:1) (rxn08844_c0), EC 3.1.1.5
   H2O + 2-Acyl-sn-glycero-3-phosphoethanolamine octadec-11-enoyl <=> H+ + Glycerophosphoethanolamine + octadecenoate  (cytosol)
   Genes: KA_S6_assembly.RAST.CDS.4121 or KA_S6_assembly.RAST.CDS.4121_mRNA

162. Lysophospholipase L2 (2-acylglycerophosphoethanolamine, n-C18:0) (rxn08843_c0), EC 3.1.1.5
   H2O + 2-Acyl-sn-glycero-3-phosphoethanolamine (n-C18:0) <=> H+ + Glycerophosphoethanolamine + ocdca  (cytosol)
   Genes: KA_S6_assembly.RAST.CDS.4121 or KA_S6_assembly.RAST.CDS.4121_mRNA

163. Lysophospholipase L1 (2-acylglycerophosphoethanolamine, n-C14:0) (periplasm) (rxn08804_c0), EC 3.1.1.5
   H2O + 1-Acyl-sn-glycero-3-phosphoethanolamine tetradecanoyl <=> H+ + Glycerophosphoethanolamine + Myristic acid  (cytosol)
   Genes: KA_S6_assembly.RAST.CDS.4121 or KA_S6_assembly.RAST.CDS.4121_mRNA

164. Lysophospholipase L1 (2-acylglycerophosphoethanolamine, n-C16:0) (periplasm) (rxn08806_c0), EC 3.1.1.5
   H2O + 1-Acyl-sn-glycero-3-phosphoethanolamine hexadecanoyl <=> H+ + Palmitate + Glycerophosphoethanolamine  (cytosol)
   Genes: KA_S6_assembly.RAST.CDS.4121 or KA_S6_assembly.RAST.CDS.4121_mRNA

165. Lysophospholipase L1 (2-acylglycerophosphoglycerol, n-C16:0) (periplasm) (rxn08813_c0), EC 3.1.1.5
   H2O + 1-Acyl-sn-glycero-3-phosphoglycerol hexadecanoyl <=> H+ + Palmitate + Glycerophosphoglycerol  (cytosol)
   Genes: KA_S6_assembly.RAST.CDS.4121 or KA_S6_assembly.RAST.CDS.4121_mRNA

166. Lysophospholipase L1 (2-acylglycerophosphoglycerol, n-C18:0) (periplasm) (rxn08815_c0), EC 3.1.1.5
   H2O + 1-Acyl-sn-glycero-3-phosphoglycerol octadecanoyl <=> H+ + ocdca + Glycerophosphoglycerol  (cytosol)
   Genes: KA_S6_assembly.RAST.CDS.4121 or KA_S6_assembly.RAST.CDS.4121_mRNA

167. 2-acyl-glycerophospho-ethanolamine acyltransferase (n-C18:0) (rxn07951_c0), EC 2.3.1.40
   ATP + ocdca + 2-Acyl-sn-glycero-3-phosphoethanolamine (n-C18:0) => PPi + AMP + H+ + phosphatidylethanolamine dioctadecanoyl  (cytosol)
   Genes: KA_S6_assembly.RAST.CDS.2010 or KA_S6_assembly.RAST.CDS.2010

168. 2-acyl-glycerophospho-glycerol acyltransferase (n-C18:0) (rxn07965_c0), EC 2.3.1.40
   ATP + ocdca + 2-Acyl-sn-glycero-3-phosphoglycerol octadecanoyl => PPi + AMP + H+ + Phosphatidylglycerol dioctadecanoyl  (cytosol)
   Genes: KA_S6_assembly.RAST.CDS.2010 or KA_S6_assembly.RAST.CDS.2010

169. Phospholipase A1 (phosphatidate, n-C18:0) (periplasm) (rxn09128_c0), EC 3.1.1.32
   H2O + 1,2-dioctadecanoyl-sn-glycerol 3-phosphate <=> H+ + ocdca + 2-octadecanoyl-sn-glycerol 3-phosphate  (cytosol)
   Genes: KA_S6_assembly.RAST.CDS.4117

170. Lysophospholipase L2 (2-acylglycerophosphoglycerol, n-C18:0) (rxn08850_c0), EC 3.1.1.5
   H2O + 2-Acyl-sn-glycero-3-phosphoglycerol octadecanoyl <=> H+ + ocdca + Glycerophosphoglycerol  (cytosol)
   Genes: KA_S6_assembly.RAST.CDS.4121 or KA_S6_assembly.RAST.CDS.4121_mRNA

171. Lysophospholipase L1 (2-acylglycerophosphoglycerol, n-C14:1) (periplasm) (rxn08812_c0), EC 3.1.1.5
   H2O + 1-Acyl-sn-glycero-3-phosphoglycerol tetradec-7-enoyl <=> H+ + Glycerophosphoglycerol + tetradecenoate  (cytosol)
   Genes: KA_S6_assembly.RAST.CDS.4121 or KA_S6_assembly.RAST.CDS.4121_mRNA

172. Lysophospholipase L2 (2-acylglycerophosphoglycerol, n-C14:0) (rxn08846_c0), EC 3.1.1.5
   H2O + 2-Acyl-sn-glycero-3-phosphoglycerol tetradecanoyl <=> H+ + Glycerophosphoglycerol + Myristic acid  (cytosol)
   Genes: KA_S6_assembly.RAST.CDS.4121 or KA_S6_assembly.RAST.CDS.4121_mRNA

173. Lysophospholipase L2 (2-acylglycerophosphoglycerol, n-C18:1) (rxn08851_c0), EC 3.1.1.5
   H2O + 2-Acyl-sn-glycero-3-phosphoglycerol octadec-11-enoyl <=> H+ + Glycerophosphoglycerol + octadecenoate  (cytosol)
   Genes: KA_S6_assembly.RAST.CDS.4121 or KA_S6_assembly.RAST.CDS.4121_mRNA

174. Lysophospholipase L1 (2-acylglycerophosphoglycerol, n-C12:0) (periplasm) (rxn08810_c0), EC 3.1.1.5
   H2O + 1-Acyl-sn-glycero-3-phosphoglycerol dodecanoyl <=> H+ + ddca + Glycerophosphoglycerol  (cytosol)
   Genes: KA_S6_assembly.RAST.CDS.4121 or KA_S6_assembly.RAST.CDS.4121_mRNA

175. Lysophospholipase L1 (2-acylglycerophosphoglycerol, n-C14:0) (periplasm) (rxn08811_c0), EC 3.1.1.5
   H2O + 1-Acyl-sn-glycero-3-phosphoglycerol tetradecanoyl <=> H+ + Glycerophosphoglycerol + Myristic acid  (cytosol)
   Genes: KA_S6_assembly.RAST.CDS.4121 or KA_S6_assembly.RAST.CDS.4121_mRNA

176. Lysophospholipase L1 (2-acylglycerophosphoglycerol, n-C18:1) (periplasm) (rxn08816_c0), EC 3.1.1.5
   H2O + 1-Acyl-sn-glycero-3-phosphoglycerol octadec-11-enoyl <=> H+ + Glycerophosphoglycerol + octadecenoate  (cytosol)
   Genes: KA_S6_assembly.RAST.CDS.4121 or KA_S6_assembly.RAST.CDS.4121_mRNA

177. Lysophospholipase L2 (2-acylglycerophosphoglycerol, n-C16:1) (rxn08849_c0), EC 3.1.1.5
   H2O + 2-Acyl-sn-glycero-3-phosphoglycerol hexadec-9-enoyl <=> H+ + Glycerophosphoglycerol + hexadecenoate  (cytosol)
   Genes: KA_S6_assembly.RAST.CDS.4121 or KA_S6_assembly.RAST.CDS.4121_mRNA

178. 2-acyl-glycerophospho-glycerol acyltransferase (n-C16:1) (rxn07964_c0), EC 2.3.1.40
   ATP + hexadecenoate + 2-Acyl-sn-glycero-3-phosphoglycerol hexadec-9-enoyl => PPi + AMP + H+ + Phosphatidylglycerol dihexadec-9-enoyl  (cytosol)
   Genes: KA_S6_assembly.RAST.CDS.2010 or KA_S6_assembly.RAST.CDS.2010

179. fatty-acid--CoA ligase (hexadecenoate), peroxisomal (rxn09450_c0)
   ATP + CoA + hexadecenoate => PPi + AMP + Hexadecenoyl-CoA  (cytosol)
   Genes: KA_S6_assembly.RAST.CDS.1082 or KA_S6_assembly.RAST.CDS.1082_mRNA

180. Lysophospholipase L2 (2-acylglycerophosphoethanolamine, n-C16:1) (rxn08842_c0), EC 3.1.1.5
   H2O + 2-Acyl-sn-glycero-3-phosphoethanolamine hexadec-9-enoyl <=> H+ + Glycerophosphoethanolamine + hexadecenoate  (cytosol)
   Genes: KA_S6_assembly.RAST.CDS.4121 or KA_S6_assembly.RAST.CDS.4121_mRNA

181. Lysophospholipase L1 (2-acylglycerophosphoethanolamine, n-C14:1) (periplasm) (rxn08805_c0), EC 3.1.1.5
   H2O + 1-Acyl-sn-glycero-3-phosphoethanolamine tetradec-7-enoyl <=> H+ + Glycerophosphoethanolamine + tetradecenoate  (cytosol)
   Genes: KA_S6_assembly.RAST.CDS.4121 or KA_S6_assembly.RAST.CDS.4121_mRNA

182. 2-acyl-glycerophospho-ethanolamine acyltransferase (n-C14:1) (rxn07948_c0), EC 2.3.1.40
   ATP + tetradecenoate + 2-Acyl-sn-glycero-3-phosphoethanolamine tetradec-7-enoyl => PPi + AMP + H+ + phosphatidylethanolamine ditetradec-7-enoyl  (cytosol)
   Genes: KA_S6_assembly.RAST.CDS.2010 or KA_S6_assembly.RAST.CDS.2010